Generated by homology with MetaCyc database (JunGeng/Microbiota-D3): nucleoside and nucleotide degradation (archaea)
Organism: an organism or community that the file does not name
3 reactions and 2 genes.

1. guanosine phosphorylase, EC 2.4.2.15, 2.4.2.1
   guanosine + phosphate ⇌ guanine + alpha-D-ribose-1-phosphate  (system)
   Genes: WP_004461904.1

2. adenosine phosphorylase, EC 2.4.2.1
   adenosine + phosphate ⇌ adenine + alpha-D-ribose-1-phosphate  (system)
   Genes: WP_004461904.1

3. uridine phosphorylase, EC 2.4.2.2, 2.4.2.3
   phosphate + uridine ⇌ alpha-D-ribose-1-phosphate + uracil  (system)
   Genes: WP_003503416.1

Genes: WP_004461904.1, WP_003503416.1